bile acid 7alpha-dehydroxylation in an organism or community that the file does not name
Subsystem of miBC2022_Anaerotardibacter_muris_CLA_AA_M13-draft (thh32/MiMiC2), a genome-scale metabolic model of an organism or community that the file does not name. It holds 6 reactions and 3 genes.

1. 3alpha-Hydroxy-5beta-cholanate:NAD+ oxidoreductase, EC 1.1.1.52
   NAD + Lithocholate ⇌ H+ + NADH + 3-Oxo-5beta-cholanate  (cytosol)
   Genes: NODE_1_length_475860_cov_74.251346_312536_313285 or NODE_2_length_297936_cov_54.711142_116493_114730
   KEGG R04139; MetaNetX MNXR108682

2. BAI3OXO-OXRED-RXN, EC 1.3.1.115
   NAD + 3-dehydrocholoyl-CoA → H+ + NADH + 3-dehydro-delta4-choloyl-CoA  (cytosol)
   Genes: NODE_2_length_297936_cov_54.711142_164081_162057

3. 3,7,12-trioxo-5beta-cholanate dehydrogenase, EC 1.1.1.52
   NAD + Cholate ⇌ H+ + NADH + (5beta,7alpha,12alpha)-7,12-dihydroxy-3-oxocholan-24-oate  (cytosol)
   Genes: NODE_1_length_475860_cov_74.251346_312536_313285 or NODE_2_length_297936_cov_54.711142_116493_114730

4. 3-oxocholoyl-CoA 4-desaturase, EC 1.3.1.115
   NAD + 3-dehydrochenodeoxycholoyl-CoA ⇌ H+ + NADH + 7alpha-hydroxy-3-oxochol-4-en-24-oyl-CoA  (cytosol)
   Genes: NODE_2_length_297936_cov_54.711142_164081_162057

5. rxn45097_c0, EC 1.1.1.52
   NAD + Deoxycholate ⇌ H+ + NADH + (5beta,12alpha)-12-hydroxy-3-oxocholan-24-oate  (cytosol)
   Genes: NODE_1_length_475860_cov_74.251346_312536_313285 or NODE_2_length_297936_cov_54.711142_116493_114730

6. 3-alpha hydroxysteroid dehydrogenase, NAD+ dependent, EC 1.1.1.52
   NAD [cytosol] + Cholate [extracellular space] ⇌ H+ [cytosol] + NADH [cytosol] + (5beta,7alpha,12alpha)-7,12-dihydroxy-3-oxocholan-24-oate [extracellular space]
   Genes: NODE_1_length_475860_cov_74.251346_312536_313285 or NODE_2_length_297936_cov_54.711142_116493_114730

Genes: NODE_1_length_475860_cov_74.251346_312536_313285, NODE_2_length_297936_cov_54.711142_116493_114730, NODE_2_length_297936_cov_54.711142_164081_162057